Pathway: beta-Lactam resistance - Rathayibacter toxicus 70137
KEGG pathway rtx01501
Organism: Rathayibacter toxicus 70137 (Prokaryotes > Bacteria > Actinomycetota > Rathayibacter)
The steps and any description are KEGG's general ones. This genome's genes are matched to them by orthology.
Class: Human Diseases > Drug resistance: antimicrobial

[Interactions and regulation (reference wiring, genes placed by orthology)]
  Key: -> activation, -| inhibition, => induced expression, =| repressed expression, --- binding, -+- dissociation, ..> indirect effect, -/- lost interaction, ... state change.
  TI83_00585 [penP] -| beta-Lactam antibiotics
  beta-Lactam antibiotics -| TI83_04975 [ftsI]
  beta-Lactam antibiotics -> TI83_08160 [oppA] group (TI83_08160 [oppA], TI83_08155 [oppB], TI83_08150 [oppC], TI83_08145 [oppF]) (indirect effect)

[Genes]
  TI83_08160: ABC transporter substrate-binding protein [K15580]
  TI83_08155: ABC transporter permease [K15581]
  TI83_08150: peptide ABC transporter permease [K15582]
  TI83_08145: ABC transporter ATP-binding protein [K10823]
  TI83_00585: beta-lactamase [K17836; EC 3.5.2.6]
  TI83_04975: hypothetical protein [K03587; EC 3.4.16.4]
